Butanoate metabolism in an organism or community that the file does not name
Subsystem of SRR9205933.asm1 (Gibbons-Lab/2021_microbiome_course_data), a genome-scale metabolic model of an organism or community that the file does not name. It holds 17 reactions and 18 genes.
The model file names no subsystems; reactions are grouped by the subsystem or pathway that their identifiers have in BiGG, VMH, KEGG or MetaCyc, so a group may be only a fragment of its pathway.

reaction | equation | compartment | EC | gene rule | PMID
AAAN | Acetaldehyde + Acetyl-CoA + H+ + NADH <=> S-acetoin + CoA + NAD+ | cytosol | - | k141_40_36 | -
ALCD4y: Alcohol dehydrogenase (butanol) NADP depnedent | Butanol + NADP+ => Butanal + H+ + NADPH | cytosol | 1.1.1.-, 1.1.1.1, 1.1.1.188, 1.1.1.2, 1.1.1.21 | k141_71_87 | -
BTS: Butanol synthase | Butanal + H+ + NADH <=> 1-Butanol + NAD+ | cytosol | 1.1.1.- | k141_16_2 or k141_40_104 or k141_42_4 or k141_45_18 or k141_71_87 or k141_72_71 | -
BTS_nadph: Butanol synthase (NADPH) | Butanal + H+ + NADPH => 1-Butanol + NADP+ | cytosol | 1.1.1.-, 1.1.1.1, 1.1.1.188, 1.1.1.2, 1.1.1.21 | k141_71_87 | -
BDH: 3-HYDROXYBUTYRATE-DEHYDROGENASE-RXN | (R)-3-Hydroxybutanoate + NAD+ <=> Acetoacetate + H+ + NADH | cytosol | 1.1.1.30 | k141_40_104 or k141_69_165 | -
BTDD_RR: R R  butanediol dehydrogenase | R R 2 3 Butanediol + NAD+ <=> R Acetoin + H+ + NADH | cytosol | 1.1.1.4 | k141_10_8 or k141_13_18 | -
ACTD: Acetoin dehydrogenase | R Acetoin + NAD+ => Diacetyl + H+ + NADH | cytosol | 1.1.1.303 | k141_13_231 or k141_69_165 | -
ACTD_1 | Diacetyl + NADH + H+ => R Acetoin + NAD+ | cytosol | - | k141_62_27 | -
ACTDa: Acetoin dehydrogenase | R Acetoin + NADP+ => Diacetyl + H+ + NADPH | cytosol | - | k141_13_231 or k141_69_165 | -
SAOR | Diacetyl + NADH + H+ => S-acetoin + NAD+ | cytosol | - | k141_62_27 | -
BUTKr: Butyrate kinase | ATP + Butyrate (n-C4:0) <=> ADP + Butanoyl phosphate | cytosol | 2.7.2.7 | k141_48_41 | -
PBUTT: Phosphate butyryltransferase | Butanoyl-CoA + Phosphate <=> Butanoyl phosphate + CoA | cytosol | 2.3.1.19 | k141_41_61 or k141_48_42 | -
HCO3E: HCO3 equilibration reaction | CO2 + H2O <=> H+ + Bicarbonate | cytosol | 4.2.1.1 | k141_40_19 or k141_9_17 (can also be spontaneous) | -
T2ECR | Crotonoyl-CoA + H+ + NADPH => Butanoyl-CoA + NADP+ | cytosol | - | k141_9_123 | -
BNOCA | Butanoyl-CoA + H+ + NADPH => Butanal + CoA + NADP+ | cytosol | - | k141_71_87 | -
BTCOARx: Butyryl-coA reductase (NADH) | Butanoyl-CoA + H+ + NADH => Butanal + CoA + NAD+ | cytosol | 1.2.1.10, 1.2.1.57, 1.2.1.87 | k141_71_87 | -
VACOAI_2 | 4 H+ + Vinylacetyl-CoA <=> Crotonyl-CoA | cytosol | - | - | -

Genes: k141_40_36, k141_13_231, k141_69_165, k141_62_27, k141_71_87, k141_40_104, k141_10_8, k141_13_18, k141_16_2, k141_42_4, k141_45_18, k141_72_71, k141_48_41, k141_40_19, k141_9_17, k141_41_61, k141_48_42, k141_9_123